One subsystem of Path2Models BMID000000141025, a genome-scale metabolic model of Buchnera aphidicola subsp. Cinara cedri (strain Cc): 24 reactions and 24 genes.
The model assigns no subsystems; reactions are grouped by the KEGG pathway of their KEGG reaction, so a group may be only a fragment of its pathway. Arrows are two-way because the pipeline did not curate directions.

1. Phosphoenolpyruvate:D-erythrose-4-phosphate C-(1-carboxyvinyl)transferase (phosphate hydrolysing, 2-carboxy-2-oxoethyl-forming), EC 2.5.1.54, 4.1.2.15
   H2O + D-erythrose 4-phosphate(2-) + phosphoenolpyruvate ⇌ 7-phospho-2-dehydro-3-deoxy-D-arabino-heptonate + phosphate  (intracellular)
   Genes: BCc_077 or MetaCyc_BU124_MONOMER

2. 2-Dehydro-3-deoxy-D-arabino-heptonate 7-phosphate phosphate-lyase (cyclyzing), EC 4.2.3.4, 4.6.1.3
   (-)-3-dehydroquinate + phosphate ⇌ 7-phospho-2-dehydro-3-deoxy-D-arabino-heptonate  (intracellular)
   Genes: BCc_352 or MetaCyc_BU538_MONOMER

3. L-arogenate hydro-lyase (decarboxylating; L-phenylalanine-forming), EC 4.2.1.51, 4.2.1.91
   H(+) + L-arogenate(1-) ⇌ CO(2) + H2O + L-phenylalanine  (intracellular)
   Genes: BCc_244

4. prephenate hydro-lyase (decarboxylating; phenylpyruvate-forming), EC 1.3.1.12, 4.2.1.51, 4.2.1.91
   H(+) + prephenate ⇌ CO(2) + H2O + keto-phenylpyruvate  (intracellular)
   Genes: BCc_244 or MetaCyc_BU392_MONOMER

5. 1-(2-Carboxyphenylamino)-1-deoxy-D-ribulose-5-phosphate carboxy-lyase(cyclizing), EC 4.1.1.48
   H(+) + 1-(2-carboxylatophenylamino)-1-deoxy-D-ribulose 5-phosphate(3-) ⇌ CO(2) + H2O + (1S,2R)-1-C-(indol-3-yl)glycerol 3-phosphate(2-)  (intracellular)
   Genes: MetaCyc_BU279_MONOMER

6. L-serine hydro-lyase [adding 1-C-(indol-3-yl)glycerol 3-phosphate; L-tryptophan and glyceraldehyde-3-phosphate-forming], EC 4.2.1.20
   H2O + D-glyceraldehyde 3-phosphate + L-tryptophan zwitterion ⇌ L-serine + (1S,2R)-1-C-(indol-3-yl)glycerol 3-phosphate(2-)  (intracellular)
   Genes: MetaCyc_BU277_MONOMER or MetaCyc_BU278_MONOMER

7. L-Phenylalanine:2-oxoglutarate aminotransferase, EC 2.6.1.1, 2.6.1.24, 2.6.1.42, 2.6.1.5, 2.6.1.57, 2.6.1.58, 2.6.1.60, 2.6.1.7, 2.6.1.9
   2-oxoglutarate + L-phenylalanine ⇌ keto-phenylpyruvate + L-glutamate  (intracellular)
   Genes: BCc_065

8. L-tyrosine:2-oxoglutarate aminotransferase, EC 2.6.1.1, 2.6.1.5, 2.6.1.57, 2.6.1.9
   2-oxoglutarate + L-tyrosine zwitterion ⇌ 3-(4-hydroxyphenyl)pyruvate + L-glutamate  (intracellular)
   Genes: BCc_065

9. L-Tyrosine:oxygen oxidoreductase (deaminating), EC 1.4.3.2
   H(+) + H2O + dioxygen + L-tyrosine zwitterion ⇌ H(+) + NH4(+) + 3-(4-hydroxyphenyl)pyruvate + hydrogen peroxide  (intracellular)
   Genes: BCc_065

10. L-tyrosine:pyruvate aminotransferase, EC 2.6.1.58
   pyruvate + L-tyrosine zwitterion ⇌ 3-(4-hydroxyphenyl)pyruvate + L-alanine zwitterion  (intracellular)
   Genes: BCc_065

11. L-phenylalanine:pyruvate aminotransferase, EC 2.6.1.58
   pyruvate + L-phenylalanine ⇌ keto-phenylpyruvate + L-alanine zwitterion  (intracellular)
   Genes: BCc_065

12. L-phenylalanine:NAD+ oxidoreductase (deaminating), EC 1.4.1.20, 1.4.1.9
   H2O + NAD(+) + L-phenylalanine ⇌ H(+) + NADH(2-) + NH4(+) + keto-phenylpyruvate  (intracellular)
   Genes: BCc_065

13. shikimate:NAD+ 3-oxidoreductase, EC 1.1.1.-, 1.1.1.25, 1.1.1.282
   H(+) + NADH(2-) + 3-Dehydroshikimate ⇌ shikimate + NAD(+)  (intracellular)
   Genes: BCc_312

14. ATP:shikimate 3-phosphotransferase, EC 2.7.1.71
   H(+) + 3-phosphoshikimate + ADP ⇌ ATP + shikimate  (intracellular)
   Genes: BCc_353 or MetaCyc_BU539_MONOMER

15. Shikimate:NADP+ 3-oxidoreductase, EC 1.1.1.25, 1.1.1.282
   H(+) + NADPH + 3-Dehydroshikimate ⇌ NADP(+) + shikimate  (intracellular)
   Genes: BCc_312 or MetaCyc_BU493_MONOMER

16. Shikimate:pyrroloquinoline-quinone 3-oxidoreductase, EC 1.1.5.8, 1.1.99.25
   3-Dehydroshikimate + pyrroloquinoline quinol(3-) ⇌ pyrroloquinoline quinone + shikimate  (intracellular)
   Genes: BCc_312

17. L-Phenylalanine:oxygen oxidoreductase (deaminating), EC 1.4.3.2
   H2O + dioxygen + L-phenylalanine ⇌ NH4(+) + keto-phenylpyruvate + hydrogen peroxide  (intracellular)
   Genes: BCc_065

18. Chorismate pyruvate-lyase (amino-accepting), EC 4.1.3.27
   H(+) + anthranilate + pyruvate + L-glutamate ⇌ chorismate(2-) + L-glutamine zwitterion  (intracellular)
   Genes: MetaCyc_BUPT01_MONOMER or MetaCyc_BUPT02_MONOMER or MetaCyc_BUPT04_MONOMER

19. 5-O-(1-Carboxyvinyl)-3-phosphoshikimate phosphate-lyase (chorismate-forming), EC 4.2.3.5
   chorismate(2-) + phosphate ⇌ 5-O-(1-carboxylatovinyl)-3-phosphonatoshikimate  (intracellular)
   Genes: BCc_061 or MetaCyc_BU097_MONOMER

20. Phosphoenolpyruvate:3-phosphoshikimate 5-O-(1-carboxyvinyl)-transferase, EC 2.5.1.19
   3-phosphoshikimate + phosphoenolpyruvate ⇌ 5-O-(1-carboxylatovinyl)-3-phosphonatoshikimate + phosphate  (intracellular)
   Genes: BCc_191 or MetaCyc_BU311_MONOMER

21. Chorismate pyruvatemutase, EC 5.4.99.5
   chorismate(2-) ⇌ prephenate  (intracellular)
   Genes: BCc_244 or MetaCyc_BU392_MONOMER

22. 3-Dehydroquinate hydro-lyase, EC 4.2.1.10
   H2O + 3-Dehydroshikimate ⇌ (-)-3-dehydroquinate  (intracellular)
   Genes: BCc_251 or MetaCyc_BU399_MONOMER

23. N-(5-Phospho-D-ribosyl)anthranilate:pyrophosphate phosphoribosyl-transferase, EC 2.4.2.18
   anthranilate + 5-phosphoribosyl diphosphate ⇌ diphosphate(3-) + N-(5-phosphonato-beta-D-ribosyl)anthranilate  (intracellular)
   Genes: MetaCyc_BU280_MONOMER

24. N-(5-Phospho-beta-D-ribosyl)anthranilate ketol-isomerase, EC 5.3.1.24
   N-(5-phosphonato-beta-D-ribosyl)anthranilate ⇌ 1-(2-carboxylatophenylamino)-1-deoxy-D-ribulose 5-phosphate(3-)  (intracellular)
   Genes: MetaCyc_BU279_MONOMER

Genes: BCc_077, MetaCyc_BU124_MONOMER, BCc_061, MetaCyc_BU097_MONOMER, BCc_244, MetaCyc_BU392_MONOMER, BCc_191, MetaCyc_BU311_MONOMER, BCc_353, MetaCyc_BU539_MONOMER, BCc_312, MetaCyc_BU493_MONOMER, BCc_251, MetaCyc_BU399_MONOMER, BCc_352, MetaCyc_BU538_MONOMER, BCc_065, MetaCyc_BU280_MONOMER, MetaCyc_BU279_MONOMER, MetaCyc_BUPT01_MONOMER, MetaCyc_BUPT02_MONOMER, MetaCyc_BUPT04_MONOMER, MetaCyc_BU277_MONOMER, MetaCyc_BU278_MONOMER

Subsystem: Phenylalanine, tyrosine and tryptophan biosynthesis